525381.4 (emmamglass/PATHGENN): Ubiquinone and other terpenoid-quinone biosynthesis
Organism: Streptococcus pneumoniae TCH8431/19A
11 reactions and 6 genes.
The model file names no subsystems; reactions are grouped by the subsystem or pathway that their identifiers have in BiGG, VMH, KEGG or MetaCyc, so a group may be only a fragment of its pathway.
The model names genes by KEGG entries, such as pbm:CL52_05635. These are probably homologs, not this organism's own genes.

1. R07501 (rxn23797_c), EC 2.1.1.-, 2.1.1.295
   S-Adenosyl-L-methionine + 2-Methyl-6-phytylquinol → S-Adenosyl-homocysteine + 2,3-Dimethyl-5-phytylquinol + H+  (cytosol)
   Genes: pbm:CL52_05635

2. R08774 (rxn15783_c), EC 2.1.1.201
   2-Polyprenyl-6-methoxy-1,4-benzoquinone + S-Adenosyl-L-methionine ⇌ 2-Polyprenyl-3-methyl-6-methoxy-1,4-benzoquinone + S-Adenosyl-homocysteine + H+  (cytosol)
   Genes: mfi:DSM1535_1297 or kpf:IX53_07425 or efc:EFAU004_02307

3. S-Adenosyl-L-Methione:Demethylmenaquinone Methyltransferase (rxn06831_c), EC 2.1.1.163
   2dmmq7 + S-Adenosyl-L-methionine ⇌ mql7 + S-Adenosyl-homocysteine + H+  (cytosol)
   Genes: mfi:DSM1535_1297 or kpf:IX53_07425 or efc:EFAU004_02307

4. S-adenosyl-L-methione:demethylmenaquinol methyltransferase (rxn16584_c), EC 2.1.1.163
   Demethylmenaquinol + S-Adenosyl-L-methionine ⇌ Menaquinol + S-Adenosyl-homocysteine + H+  (cytosol)
   Genes: mfi:DSM1535_1297 or kpf:IX53_07425 or efc:EFAU004_02307

5. R05614 (rxn32357_c), EC 2.1.1.64
   2-Octaprenyl-3-methyl-5-hydroxy-6-methoxy-1,4-benzoquinone + S-Adenosyl-L-methionine ⇌ Ubiquinone-8 + S-Adenosyl-homocysteine + 3 H+  (cytosol)
   Genes: poh:DPM16_06135

6. S-Adenosyl-L-Methionine:3-(All-Trans-Octaprenyl)Benzene-1,2-Diol 2-O-Methyltransferase (rxn03395_c), EC 2.1.1.222
   2-Octaprenyl-6-hydroxyphenol + S-Adenosyl-L-methionine ⇌ 2-Octaprenyl-6-methoxyphenol + S-Adenosyl-homocysteine + H+  (cytosol)
   Genes: poh:DPM16_06135

7. S-Adenosyl-L-Methionine:3-Polyprenylcatechol 1-O-Methyltransferase; (rxn33220_c), EC 2.1.1.-, 2.1.1.222
   3-Polyprenylcatechol + S-Adenosyl-L-methionine ⇌ 2-Polyprenyl-6-methoxyphenol + S-Adenosyl-homocysteine + H+  (cytosol)
   Genes: poh:DPM16_06135

8. R08781 (rxn15785_c), EC 2.1.1.114, 2.1.1.64
   2-Polyprenyl-3-methyl-5-hydroxy-6-methoxy-1,4-benzoquinone + S-Adenosyl-L-methionine ⇌ Q + S-Adenosyl-homocysteine  (cytosol)
   Genes: poh:DPM16_06135

9. rxn03397_c, EC 2.1.1.201
   2-Octaprenyl-6-methoxy-1,4-benzoquinone + S-Adenosyl-L-methionine → 2-Octaprenyl-3-methyl-6-methoxy-1,4-benzoquinone + S-Adenosyl-homocysteine + H+  (cytosol)
   Genes: mfi:DSM1535_1297 or kpf:IX53_07425 or efc:EFAU004_02307

10. rxn04674 (rxn04674_c), EC 2.1.1.163
   Demethylphylloquinone + S-Adenosyl-L-methionine → Vitamin K1 + S-Adenosyl-homocysteine + H+  (cytosol)
   Genes: mfi:DSM1535_1297 or kpf:IX53_07425 or efc:EFAU004_02307

11. Tyrosine Transaminase (rxn37937_c), EC 2.6.1.1, 2.6.1.5, 2.6.1.57
   L-Tyrosine + 2-Oxoglutarate ⇌ L-Glutamate + p-hydroxyphenylpyruvate  (cytosol)
   Genes: mdv:C5Q96_00430

Genes: pbm:CL52_05635, mfi:DSM1535_1297, kpf:IX53_07425, efc:EFAU004_02307, poh:DPM16_06135, mdv:C5Q96_00430